Reactions with no subsystem in Streptococcus agalactiae BSU454
Subsystem of AGORA2 Streptococcus agalactiae BSU454, a genome-scale metabolic model of Streptococcus agalactiae BSU454, version 2.01. It holds 13 reactions and 18 genes.

reaction | equation | compartment | EC | gene rule | PMID
ATPS4: ATP synthase (four protons for one ATP) | ADP [cytosol] + 4 proton [extracellular space] + hydrogenphosphate [cytosol] → ATP [cytosol] + Water [cytosol] + 3 proton [cytosol] | several | 3.6.3.14 | SAG0093_RS112790 and unknown genes and SAG0093_RS112795 and SAG0093_RS112785 and unknown gene and SAG0093_RS112780 and (WP_000068054.1 or SAG0093_RS112800) | -
CYTBD: cytochrome oxidase bd (ubiquinol-8: 2 protons) | 2 proton [cytosol] + 0.5 O2 [cytosol] + Ubiquinol-8 [cytosol] → Water [cytosol] + 2 proton [extracellular space] + Ubiquinone-8 [cytosol] | several | 1.10.3.14 | 1105278.3.1108.peg or 1105278.3.1109.peg | -
FLVRx: flavin reductase (NAD) | proton + Nicotinamide adenine dinucleotide - reduced + Riboflavin → Nicotinamide adenine dinucleotide + Reduced riboflavin | cytosol | 1.5.1.36, 1.5.1.41 | SAG0093_RS119585 | -
FRDOr: ferredoxin oxidoreductase | Reduced ferredoxin + Nicotinamide adenine dinucleotide phosphate ⇌ Oxidized ferredoxin + proton + Nicotinamide adenine dinucleotide phosphate - reduced | cytosol | 1.18.1.2 | WP_001044158.1 | -
HYD1: hydrogenase (ubiquinone-8: 2 protons) | Hydrogen [cytosol] + 2 proton [cytosol] + Ubiquinone-8 [cytosol] → 2 proton [extracellular space] + Ubiquinol-8 [cytosol] | several | 1.12.99.6 | unknown genes and (SAG0093_RS115755 or WP_000151500.1) and unknown genes | -
NADH5: NADH dehydrogenase (ubiquinone-8 ) | proton + Nicotinamide adenine dinucleotide - reduced + Ubiquinone-8 → Nicotinamide adenine dinucleotide + Ubiquinol-8 | cytosol | 1.6.5.3 | QOR44_RS02615 [WP_000367664.1] or SAG0093_RS112190 or SAG0093_RS115760 or WP_000659009.1 | -
NADH6: NADH dehydrogenase (ubiquinone-8 & 3.5 protons) | 4.5 proton [cytosol] + Nicotinamide adenine dinucleotide - reduced [cytosol] + Ubiquinone-8 [cytosol] → 3.5 proton [extracellular space] + Nicotinamide adenine dinucleotide [cytosol] + Ubiquinol-8 [cytosol] | several | 1.6.5.3 | WP_000137253.1 or nox [WP_000036813.1] | -
NADH8: NADH dehydrogenase (demethylmenaquinone-8 & 2.8 protons) | 2-Demethylmenaquinone 8 [cytosol] + 3.8 proton [cytosol] + Nicotinamide adenine dinucleotide - reduced [cytosol] → 2-Demethylmenaquinol 8 [cytosol] + 2.8 proton [extracellular space] + Nicotinamide adenine dinucleotide [cytosol] | several | 1.6.5.3 | WP_000137253.1 or nox [WP_000036813.1] | -
NADH9: NADH dehydrogenase (demethylmenaquinone-8 & 0 protons) | 2-Demethylmenaquinone 8 + proton + Nicotinamide adenine dinucleotide - reduced → 2-Demethylmenaquinol 8 + Nicotinamide adenine dinucleotide | cytosol | 1.6.5.3 | WP_000659009.1 or SAG0093_RS115760 or QOR44_RS02615 [WP_000367664.1] or SAG0093_RS112190 | -
CYTBD2: cytochrome oxidase bd (menaquinol-8: 2 protons) | 2 proton [cytosol] + Menaquinol 8 [cytosol] + 0.5 O2 [cytosol] → Water [cytosol] + 2 proton [extracellular space] + Menaquinone 8 [cytosol] | several | 1.10.3.12 | 1105278.3.1108.peg or 1105278.3.1109.peg | -
NADH10: NADH dehydrogenase (menaquinone-8 & 0 protons) | proton + Menaquinone 8 + Nicotinamide adenine dinucleotide - reduced → Menaquinol 8 + Nicotinamide adenine dinucleotide | cytosol | 1.6.5.3 | SAG0093_RS115760 or WP_000659009.1 or SAG0093_RS112190 or QOR44_RS02615 [WP_000367664.1] | -
NADH7: NADH dehydrogenase (menaquinone-8 & 2 protons) | 3 proton [cytosol] + Menaquinone 8 [cytosol] + Nicotinamide adenine dinucleotide - reduced [cytosol] → 2 proton [extracellular space] + Menaquinol 8 [cytosol] + Nicotinamide adenine dinucleotide [cytosol] | several | 1.6.5.3 | nox [WP_000036813.1] or WP_000137253.1 | -
bio1 | 0.0079397 10-Formyltetrahydrofolate + 0.0079397 2-Demethylmenaquinone 8 + 0.0079397 5-Methyltetrahydrofolate + 0.0079397 acyl carrier protein + 0.0018061 Peptidoglycan polymer (n subunits) + 0.0079397 Adenosylcobalamin + 0.0018061 Anteisoheptadecanoyllipoteichoic acid (n=24), linked, unsubstituted + 0.0018061 Anteisoheptadecanoyllipoteichoic acid (n=24), linked, N-acetyl-D-glucosamine + 0.0018061 Anteisoheptadecanoyllipoteichoic acid (n=24), linked, D-alanine substituted + 0.0018061 Anteisoheptadecanoyllipoteichoic acid (n=24), linked, glucose substituted + 0.26756 L-alanine + 0.0079397 S-Adenosyl-L-methionine + 0.1934 L-arginine + 0.14833 L-asparagine + 0.14833 L-aspartate + 41.2914 ATP + 0.0079397 calcium(2+) + 0.0079397 Chloride + 0.0085871 cardiolipin (tetraoctadecanoyl, n-C18:0) + 0.0085871 cardiolipin (14-methyl-hexadecanoyl, anteiso-C17) + 0.0085871 cardiolipin (15-methyl-hexadecanoyl, iso-C17) + 0.0079397 Coenzyme A + 0.0079397 Co2+ + 0.026124 CTP + 0.0079397 Cu2+ + 0.056954 L-cysteine + 0.017363 dATP + 0.0095146 dCTP + 0.0095146 dGTP + DNA replication + 0.017363 dTTP + 0.0079397 Flavin adenine dinucleotide oxidized + 0.0079397 Fe2+ + 0.0079397 Fe3+ + 0.261 L-glutamine + 0.261 L-glutamate + 0.40933 Glycine + 0.0018061 glycerol teichoic acid (n=45), linked, unsubstituted + 0.0018061 glycerol teichoic acid (n=45), linked, D-ala substituted + 0.0018061 glycerol teichoic acid (n=45), linked, glucose substituted + 0.0079397 Reduced glutathione + 0.042403 GTP + 41.257 proton + 0.081948 L-histidine + 0.0018061 Isoheptadecanoyllipoteichoic acid (n=24), linked, unsubstituted + 0.0018061 Isoheptadecanoyllipoteichoic acid (n=24), linked, N-acetyl-D-glucosamine + 0.0018061 Isoheptadecanoyllipoteichoic acid (n=24), linked, D-alanine substituted + 0.0018061 Isoheptadecanoyllipoteichoic acid (n=24), linked, glucose substituted + 0.27043 L-isoleucine + 0.0079397 potassium + 0.34746 L-leucine + 0.3237 L-lysine + 0.1135 L-methionine + 0.0079397 magnesium + 0.0079397 Mn2+ + 0.0079397 Menaquinone 8 + 0.0079397 Nicotinamide adenine dinucleotide + 0.0079397 Nicotinamide adenine dinucleotide phosphate + 0.0085871 phosphatidylethanolamine (dioctadecanoyl, n-C18:0) + 0.0085871 Phosphatidylethanolamine (14-methyl-hexadecanoyl, anteiso-C17) + 0.0085871 Phosphatidylethanolamine (15-methyl-hexadecanoyl, iso-C17) + 0.0085871 Phosphatidylglycerol (dioctadecanoyl, n-C18:0) + 0.0085871 Phosphatidylglycerol (14-methyl-hexadecanoyl, anteiso-C17) + 0.0085871 Phosphatidylglycerol (15-methyl-hexadecanoyl, iso-C17) + 0.17619 L-phenylalanine + 0.0079397 Protoheme + 0.16103 L-proline + Protein biosynthesis + 0.0079397 Putrescine + 0.0079397 Pyridoxal 5-phosphate + 0.0079397 Ubiquinone-8 + 0.0079397 Riboflavin + RNA transcription + 0.21675 L-serine + 0.0079397 Siroheme + 0.0079397 sulfate + 0.0079397 Spermidine + 0.0018061 Stearoyllipoteichoic acid (n=24), linked, unsubstituted + 0.0018061 Stearoyllipoteichoic acid (n=24), linked, N-acetyl-D-glucosamine + 0.0018061 Stearoyllipoteichoic acid (n=24), linked, D-alanine substituted + 0.0018061 Stearoyllipoteichoic acid (n=24), linked, glucose substituted + 0.0018061 minor teichoic acid (acetylgalactosamine glucose phosphate, n=30) + 0.0079397 5,6,7,8-Tetrahydrofolate + 0.0079397 Thiamine diphosphate + 0.18684 L-threonine + 0.054496 L-tryptophan + 0.11104 L-tyrosine + 0.0018061 Undecaprenyl diphosphate + 0.028225 UTP + 0.30772 L-valine + 0.0079397 Zinc → 0.0072242 Peptidoglycan polymer (n-1 subunits) + 41.257 ADP + 0.0079397 apoprotein + Produced biomass + 0.0079397 Cobinamide + 0.0079397 5,6-Dimethylbenzimidazole + 45.354 Water + 41.2491 hydrogenphosphate + 0.1849 Diphosphate | cytosol | - | - | -

Genes: SAG0093_RS112790, SAG0093_RS112795, SAG0093_RS112785, SAG0093_RS112780, WP_000068054.1, SAG0093_RS112800, 1105278.3.1108.peg, 1105278.3.1109.peg, SAG0093_RS119585, WP_001044158.1, SAG0093_RS115755, WP_000151500.1, SAG0093_RS115760, WP_000659009.1, SAG0093_RS112190, QOR44_RS02615, WP_000137253.1, nox